One subsystem of EMBL GEMs Lactobacillus reuteri DSM 20016, a genome-scale metabolic model of Lactobacillus reuteri DSM 20016: 7 reactions and 2 genes.
The model file names no subsystems; reactions are grouped by the subsystem or pathway that their identifiers have in BiGG, VMH, KEGG or MetaCyc, so a group may be only a fragment of its pathway.

reaction | equation | compartment | EC | gene rule | PMID
Indole 3 pyruvate decarboxylase | H+ + Indolepyruvate ⇌ CO2 + Indole 3 acetaldehyde | cytosol | 4.1.1.74 | - | -
Phenylalanine transaminase | 2-Oxoglutarate + L-Phenylalanine ⇌ L-Glutamate + Phenylpyruvate | cytosol | 2.6.1.9 | WP_003667350.1 or WP_003668681.1 | -
Shikimate kinase | ATP + Shikimate → ADP + H+ + Shikimate 5-phosphate | cytosol | 2.7.1.71 | - | -
3-phosphoshikimate 1-carboxyvinyltransferase | Phosphoenolpyruvate + Shikimate 5-phosphate ⇌ 5-O-(1-Carboxyvinyl)-3-phosphoshikimate + Phosphate | cytosol | 2.5.1.19 | - | -
Chorismate synthase | 5-O-(1-Carboxyvinyl)-3-phosphoshikimate → Chorismate + Phosphate | cytosol | 4.2.3.5 | - | -
Chorismate mutase | Chorismate → Prephenate | cytosol | 5.4.99.5 | - | -
Prephenate dehydratase | H+ + Prephenate → CO2 + H2O + Phenylpyruvate | cytosol | 4.2.1.91 | - | -

Genes: WP_003667350.1, WP_003668681.1

Subsystem: Tyrosine, Tryptophan, and Phenylalanine Metabolism